One subsystem of Path2Models BMID000000142838, a genome-scale metabolic model of Neisseria meningitidis serogroup A (strain WUE 2594): 1 reaction and 1 gene.
The model assigns no subsystems; reactions are grouped by the KEGG pathway of their KEGG reaction, so a group may be only a fragment of its pathway. Arrows are two-way because the pipeline did not curate directions.

1. sedoheptulose-7-phosphate:D-glyceraldehyde-3-phosphate glycolaldehydetransferase, EC 2.2.1.-, 2.2.1.1
   sedoheptulose 7-phosphate(2-) + 1-deoxy-1-imino-D-erythrose 4-phosphate <=> 3-amino-3-deoxy-D-fructose 6-phosphate + D-ribose 5-phosphate  (intracellular)
   Genes: NMAA_1166

Subsystem: Biosynthesis of ansamycins